Folate metabolism in Fusobacterium russii ATCC 25533
Subsystem of AGORA 1.03 Fusobacterium russii ATCC 25533, a genome-scale metabolic model of Fusobacterium russii ATCC 25533. It holds 29 reactions and 18 genes.

1. 4-amino-4-deoxychorismate synthase (ADCS), EC 2.6.1.85
   chorismate + L-glutamine -> 4-amino-4-deoxychorismate + L-glutamate(1-)  (cytosol)
   Genes: 1278306.3.peg.491 or 1278306.3.peg.492

2. 4-aminobenzoate synthase (ADCL), EC 4.1.3.38
   4-amino-4-deoxychorismate -> 4-Aminobenzoate + proton + pyruvate  (cytosol)
   Genes: 1278306.3.peg.491 or 1278306.3.peg.492

3. dihydropteroate synthase (DHPS)
   2-Amino-4-hydroxy-6-hydroxymethyl-7,8-dihydropteridine + 4-Aminobenzoate -> Dihydropteroate + Water  (cytosol)
   Genes: g.31680.CDS.1738

4. dihydrofolate synthase (DHFS), EC 6.3.2.12, 6.3.2.17
   ATP + Dihydropteroate + L-glutamate(1-) -> ADP + 7,8-Dihydrofolate + proton + hydrogenphosphate  (cytosol)
   Genes: 1278306.3.peg.1454

5. dihydrofolate reductase (DHFOR2)
   7,8-Dihydrofolate + Nicotinamide adenine dinucleotide phosphate <-> Folate + Nicotinamide adenine dinucleotide phosphate - reduced  (cytosol)
   Genes: g.31680.CDS.184

6. Dihydrofolate Reductase (DHFR), EC 1.5.1.3
   7,8-Dihydrofolate + proton + Nicotinamide adenine dinucleotide phosphate - reduced <-> Nicotinamide adenine dinucleotide phosphate + 5,6,7,8-Tetrahydrofolate  (cytosol)
   Genes: 1278306.3.peg.944

7. Folylpolyglutamate Synthetase (FPGS)
   ATP + 4 L-glutamate(1-) + 5,6,7,8-Tetrahydrofolate -> pentaglutamyl folate (THF) + ADP + 3 Water + proton + hydrogenphosphate  (cytosol)
   Genes: 1278306.3.peg.1454

8. TetrahydrofolateL-glutamate gamma-ligase (ADP-forming) (FPGS_tm), EC 6.3.2.17
   ATP + L-glutamate(1-) + 5,6,7,8-Tetrahydrofolate -> ADP + proton + hydrogenphosphate + Tetrahydrofolyl-[Glu](2)  (cytosol)
   Genes: g.31680.CDS.1248 and g.31680.CDS.1248

9. Formate-Tetrahydrofolate Ligase (FTHFL)
   ATP + Formate + 5,6,7,8-Tetrahydrofolate -> 10-Formyltetrahydrofolate + ADP + hydrogenphosphate  (cytosol)
   Genes: g.31680.CDS.67

10. Folylpolyglutamate Synthetase (10Fthf) (FPGS7)
   10-Formyltetrahydrofolate + ATP + 4 L-glutamate(1-) -> 10-formyltetrahydrofolate-[Glu](5) + ADP + 3 Water + proton + hydrogenphosphate  (cytosol)
   Genes: g.31680.CDS.1248 and g.31680.CDS.1248

11. Methenyltetrahydrofolate Cyclohydrolase (MTHFC), EC 1.5.1.15, 3.5.4.9
   Water + 5,10-Methenyltetrahydrofolate <-> 10-Formyltetrahydrofolate + proton  (cytosol)
   Genes: g.31680.CDS.67 or (g.31680.CDS.4 and g.31680.CDS.4)

12. Glutamate formiminotransferase (EC 2.1.2.5) @ Glutamate formyltransferase (GLUFORT)
   5-Formiminotetrahydrofolate + L-glutamate(1-) <-> N-Formimidoyl-L-glutamate + proton + 5,6,7,8-Tetrahydrofolate  (cytosol)
   Genes: g.31680.CDS.1418 or g.31680.CDS.142

13. Glycine Cleavage System (GLYCL), EC 1.4.4.2, 1.8.1.4, 2.1.2.10
   Glycine + Nicotinamide adenine dinucleotide + 5,6,7,8-Tetrahydrofolate -> carbon dioxide + 5,10-Methylenetetrahydrofolate + Nicotinamide adenine dinucleotide - reduced + Ammonium  (cytosol)
   Genes: g.31680.CDS.931

14. methylenetetrahydrofolate reductase NADPH2 (METFR)
   5-Methyltetrahydrofolate + Nicotinamide adenine dinucleotide phosphate <-> 2 proton + 5,10-Methylenetetrahydrofolate + Nicotinamide adenine dinucleotide phosphate - reduced  (cytosol)
   Genes: unknown gene

15. Methylenetetrahydrofolate Dehydrogenase (NADP) (MTHFD), EC 1.5.1.5
   5,10-Methylenetetrahydrofolate + Nicotinamide adenine dinucleotide phosphate <-> 5,10-Methenyltetrahydrofolate + Nicotinamide adenine dinucleotide phosphate - reduced  (cytosol)
   Genes: g.31680.CDS.4 and g.31680.CDS.4

16. aminomethyltransferase (FOMETR)
   5-formyltetrahydrofolate(2-) + proton <-> Water + 5,10-Methenyltetrahydrofolate  (cytosol)
   Genes: g.31680.CDS.931

17. Formiminotetrahydrofolate Cyclodeaminase (Ec 4.3.1.4) (FORTHFC)
   5-Formiminotetrahydrofolate + 2 proton <-> 5,10-Methenyltetrahydrofolate + Ammonium  (cytosol)
   Genes: g.31680.CDS.1592

18. Methylenetetrahydrofolate Dehydrogenase (NAD) (MTHFD2), EC 1.5.1.15
   5,10-Methylenetetrahydrofolate + Nicotinamide adenine dinucleotide <-> 5,10-Methenyltetrahydrofolate + Nicotinamide adenine dinucleotide - reduced  (cytosol)

19. dihydropteroate synthase (DHPS2), EC 2.5.1.15
   4-Aminobenzoate + 6-hydroxymethyl-dihydropterin pyrophosphate -> Dihydropteroate + Diphosphate  (cytosol)
   Genes: 1278306.3.peg.1284

20. dihydropteroate synthase (FOLD3), EC 2.5.1.15
   2-Amino-4-hydroxy-6-hydroxymethyl-7,8-dihydropteridine diphosphate + 4-Aminobenzoate -> Dihydropteroate + Diphosphate  (cytosol)
   Genes: g.31680.CDS.1738

21. dihydroneopterin aldolase (DHNPA)
   Dihydroneopterin -> 2-Amino-4-hydroxy-6-hydroxymethyl-7,8-dihydropteridine + glycolaldehyde  (cytosol)
   Genes: g.31680.CDS.1015

22. 2-amino-4-hydroxy-6-hydroxymethyldihydropteridine diphosphokinase (HPPK)
   2-Amino-4-hydroxy-6-hydroxymethyl-7,8-dihydropteridine + ATP -> 2-Amino-4-hydroxy-6-hydroxymethyl-7,8-dihydropteridine diphosphate + AMP + proton  (cytosol)
   Genes: g.31680.CDS.1015

23. dihydroneopterin aldolase (DHNPA2)
   Dihydroneopterin -> 6-hydroxymethyl dihydropterin + glycolaldehyde  (cytosol)
   Genes: 1278306.3.peg.1283

24. 6-hydroxymethyl-dihydropterin pyrophosphokinase (HPPK2), EC 2.7.6.3
   6-hydroxymethyl dihydropterin + ATP -> 6-hydroxymethyl-dihydropterin pyrophosphate + AMP + proton  (cytosol)
   Genes: 1278306.3.peg.1283

25. 5-Formethyltetrahydrofolate Cyclo-Ligase (FTHFCL), EC 6.3.3.2
   5-formyltetrahydrofolate(2-) + ATP -> ADP + 5,10-Methenyltetrahydrofolate + hydrogenphosphate  (cytosol)
   Genes: g.31680.CDS.1521

26. GTP 7, 8-8, 9-Dihydrolase (r0120), EC 3.5.4.16
   GTP + Water -> Formamidopyrimidine nucleoside triphosphate  (cytosol)
   Genes: g.31680.CDS.1230

27. Formamidopyrimidine Nucleoside Triphosphate 7, 8-8, 9-Dihydrolase (r0775), EC 3.5.4.16
   Formamidopyrimidine nucleoside triphosphate + Water -> 2,5-Diaminopyrimidine nucleoside triphosphate + Formate + proton  (cytosol)
   Genes: g.31680.CDS.1230

28. GTP 7, 8-8, 9-Dihydrolase (r0777), EC 3.5.4.16
   2,5-Diaminopyrimidine nucleoside triphosphate -> 2,5-Diamino-6-(5-triphosphoryl-3,4-trihydroxy-2-oxopentyl)- amino-4-oxopyrimidine  (cytosol)
   Genes: g.31680.CDS.1230

29. 2-Amino-4-Hydroxy-6- (Erythro-1, 2, 3-Trihydroxypropyl) Dihydropteridine Triphosphate 7, 8-8, 9-Dihydrolase (r0708), EC 3.5.4.16
   7,8-dihydroneopterin 3-triphosphate(4-) + Water -> 2,5-Diamino-6-(5-triphosphoryl-3,4-trihydroxy-2-oxopentyl)- amino-4-oxopyrimidine  (cytosol)
   Genes: g.31680.CDS.1230